A KEGG organism pathway
Organism: Microbulbifer sp. A4B17 (Prokaryotes > Bacteria > other Gammaproteobacteria > Microbulbifer)
Projected from a reference pathway through KEGG orthologs, so not all of it need apply to this organism.

[Reaction sequence 1]
(1) L-Glutamate => gamma-L-Glutamyl-L-cysteine. ATP + L-Glutamate + L-Cysteine <=> ADP + Orthophosphate + gamma-L-Glutamyl-L-cysteine (R00894, EC 6.3.2.2). Catalysed by glutamate---cysteine ligase: BTJ40_21480.
(2) gamma-L-Glutamyl-L-cysteine => Glutathione. ATP + gamma-L-Glutamyl-L-cysteine + Glycine <=> ADP + Orthophosphate + Glutathione (R00497, EC 6.3.2.3). Catalysed by glutathione synthase: BTJ40_01270.

[Further reactions]
  5-Oxoproline => L-Glutamate. ATP + 5-Oxoproline + 2 H2O <=> ADP + Orthophosphate + L-Glutamate (R00251, EC 3.5.2.9). Catalysed by 5-oxoprolinase (ATP-hydrolysing) subunit A: BTJ40_02850; 5-oxoprolinase (ATP-hydrolysing) subunit C: BTJ40_02840.
  NADPH + Glutathione disulfide => NADP+ + Glutathione. 2 Glutathione + NADP+ <=> Glutathione disulfide + NADPH + H+ (R00115, EC 1.8.1.7). Catalysed by glutathione reductase (NADPH): BTJ40_08375.
  Glutathione => Glutathione disulfide. Hydrogen peroxide + 2 Glutathione <=> Glutathione disulfide + 2 H2O (R00274, EC 1.11.1.9). Catalysed by glutathione peroxidase: BTJ40_03230.
  Glutathione => Cys-Gly + L-Glutamate. Glutathione + H2O <=> Cys-Gly + L-Glutamate (R00494, EC 3.4.19.13). Catalysed by gamma-glutamyltranspeptidase / glutathione hydrolase: ggt (BTJ40_21580).
  Cys-Gly => Glycine + L-Cysteine. Cys-Gly + H2O <=> L-Cysteine + Glycine (R00899, EC 3.4.11.1, 3.4.11.2, 3.4.11.23, 3.4.13.-). Catalysed by leucyl aminopeptidase: BTJ40_05125; aminopeptidase N: BTJ40_06480, pepN (BTJ40_20385); dipeptidase D: BTJ40_15180, BTJ40_18890; PepB aminopeptidase: BTJ40_02130.
  Glutathione + L-Amino acid => (5-L-Glutamyl)-L-amino acid + Cys-Gly. Glutathione + L-Amino acid <=> Cys-Gly + (5-L-Glutamyl)-L-amino acid (R01262, EC 2.3.2.2). Catalysed by gamma-glutamyltranspeptidase / glutathione hydrolase: ggt.
  RX + Glutathione => R-S-Glutathione. RX + Glutathione <=> Halide + R-S-Glutathione (R03522, EC 2.5.1.18). Catalysed by glutathione S-transferase: BTJ40_06130, BTJ40_12600, BTJ40_15160, BTJ40_21850.
  R-S-Glutathione => R-S-Cysteinylglycine + L-Glutamate. R-S-Glutathione + H2O <=> R-S-Cysteinylglycine + L-Glutamate (R03916, EC 2.3.2.2). Catalysed by gamma-glutamyltranspeptidase / glutathione hydrolase: ggt.
  R-S-Cysteinylglycine => S-Substituted L-cysteine + Glycine. R-S-Cysteinylglycine + H2O <=> S-Substituted L-cysteine + Glycine (R04951, EC 3.4.11.1, 3.4.11.2, 3.4.11.23, 3.4.13.-). Catalysed by leucyl aminopeptidase: BTJ40_05125; aminopeptidase N: BTJ40_06480, pepN; dipeptidase D: BTJ40_15180, BTJ40_18890; PepB aminopeptidase: BTJ40_02130.
  NADP+ => NADPH. Isocitrate + NADP+ <=> 2-Oxoglutarate + CO2 + NADPH + H+ (R00267, EC 1.1.1.42). Catalysed by isocitrate dehydrogenase: BTJ40_10090.
  NADP+ => NADPH. 6-Phospho-D-gluconate + NADP+ <=> D-Ribulose 5-phosphate + CO2 + NADPH + H+ (R01528, EC 1.1.1.44). Catalysed by 6-phosphogluconate dehydrogenase: BTJ40_15240.
  NADP+ => NADPH. beta-D-Glucose 6-phosphate + NADP+ <=> D-Glucono-1,5-lactone 6-phosphate + NADPH + H+ (R02736, EC 1.1.1.363, 1.1.1.49). Catalysed by glucose-6-phosphate 1-dehydrogenase: zwf (BTJ40_17405).

This pathway is Glutathione metabolism - Microbulbifer sp. A4B17.
KEGG pathway mii00480
Class: Metabolism > Metabolism of other amino acids

[Modules complete in this genome]
  Glutathione biosynthesis, glutamate => glutathione (M00118)
